Pantothenate and coa biosynthesis in Saccharomyces cerevisiae S288C
Subsystem of Model Exported from COBRA Toolbox (hongzhonglu/yeast_GEM_multi_omics_analysis), a genome-scale metabolic model of Saccharomyces cerevisiae S288C. It holds 9 reactions and 10 genes.

1. 2-dehydropantoate 2-reductase
   2-dehydropantoate + H+ + NADPH → (R)-pantoate + NADP(+)  (cytoplasm)
   Genes: PAN5

2. pantothenate synthase
   (R)-pantoate + ATP + beta-alanine → (R)-pantothenate + AMP + diphosphate + H+  (cytoplasm)
   Genes: PAN6

3. pantothenate kinase
   (R)-pantothenate + ATP → (R)-4'-phosphopantothenic acid + ADP + H+  (cytoplasm)
   Genes: CAB1

4. phosphopantothenate-cysteine ligase
   (R)-4'-phosphopantothenic acid + CTP + L-cysteine → CMP + diphosphate + H+ + N-[(R)-4-phosphonopantothenoyl]-L-cysteine  (cytoplasm)
   Genes: CAB2

5. phosphopantothenoylcysteine decarboxylase
   H+ + N-[(R)-4-phosphonopantothenoyl]-L-cysteine → CO2 + pantetheine 4'-phosphate  (cytoplasm)
   Genes: CAB3 and SIS2 and VHS3

6. pantetheine-phosphate adenylyltransferase
   ATP + H+ + pantetheine 4'-phosphate → 3'-dephospho-CoA + diphosphate  (cytoplasm)
   Genes: CAB4

7. dephospho-CoA kinase
   3'-dephospho-CoA + ATP → ADP + CoA + H+  (cytoplasm)
   Genes: CAB5

8. 3-methyl-2-oxobutanoate hydroxymethyltransferase
   3-methyl-2-oxobutanoate + 5,10-methylenetetrahydrofolate + H2O → 2-dehydropantoate + THF  (cytoplasm)
   Genes: ECM31

9. panthetheine-phosphate adenylyltransferase
   ATP + H+ + pantetheine 4'-phosphate → 3'-dephospho-CoA + diphosphate  (cytoplasm)